Transport, extracellular in an organism or community that the file does not name (part 1 of 8)
Subsystem of universal_model (complicatedZ/CGP), a genome-scale metabolic model of an organism or community that the file does not name. It holds 1206 reactions and 307 genes.

- cholesterol [extracellular space] ⇌ cholesterol [periplasm]. cholesterol diffusion extracellular to periplasm, no gene assigned.
- Orotate [extracellular space] ⇌ Orotate [periplasm]. Orotate diffusion extracellular to periplasm, no gene assigned.
- Pyridoxal 5-phosphate [extracellular space] ⇌ Pyridoxal 5-phosphate [periplasm]. Pyridoxal 5-phosphate diffusion extracellular to periplasm, no gene assigned.
- proton + Indolepyruvate ⇌ Carbon dioxide + indol-3-ylacetaldehyde in the cytosol. Indole-3-pyruvate decarboxylase (EC 4.1.1.43, 4.1.1.74), encoded by DJ41_RS14790.
- proton [extracellular space] + 4-hydroxybenzoate [extracellular space] ⇌ 4-hydroxybenzoate [cytosol] + proton [cytosol]. 4-Hydroxybenzoate transport via proton symport, no gene assigned.
- Acetate [extracellular space] ⇌ Acetate [cytosol]. acetate transporter, no gene assigned.
- ATP [cytosol] + Water [cytosol] + L-alanyl-L-aspartate [extracellular space] → ADP [cytosol] + L-alanyl-L-aspartate [cytosol] + proton [cytosol] + hydrogenphosphate [cytosol]. L-alanyl-L-aspartate transport via ABC system, encoded by g.210980.CDS.1689 or g.210980.CDS.912.
- ATP [cytosol] + Water [cytosol] + L-alanyl-L-glutamine [extracellular space] → ADP [cytosol] + L-alanyl-L-glutamine [cytosol] + proton [cytosol] + hydrogenphosphate [cytosol]. L-alanyl-L-glutamine transport via ABC system, encoded by g.210980.CDS.1689 or g.210980.CDS.912.
- ATP [cytosol] + Water [cytosol] + L-alanyl-L-glutamate [extracellular space] → ADP [cytosol] + L-alanyl-L-glutamate [cytosol] + proton [cytosol] + hydrogenphosphate [cytosol]. L-alanyl-L-glutamate transport via ABC system, encoded by g.210980.CDS.1689 or g.210980.CDS.912.
- ATP [cytosol] + Water [cytosol] + L-alanylglycine [extracellular space] → ADP [cytosol] + L-alanylglycine [cytosol] + proton [cytosol] + hydrogenphosphate [cytosol]. L-alanylglycine transport via ABC system, encoded by g.210980.CDS.1689 or g.210980.CDS.912.
- ATP [cytosol] + Water [cytosol] + L-alanyl-L-histidine [extracellular space] → ADP [cytosol] + L-alanyl-L-histidine [cytosol] + proton [cytosol] + hydrogenphosphate [cytosol]. L-alanyl-L-histidine transport via ABC system, encoded by g.210980.CDS.1689 or g.210980.CDS.912.
- ATP [cytosol] + Water [cytosol] + L-alanyl-L-leucine [extracellular space] → ADP [cytosol] + L-alanyl-L-leucine [cytosol] + proton [cytosol] + hydrogenphosphate [cytosol]. L-alanyl-L-leucine transport via ABC system, encoded by g.210980.CDS.1689 or g.210980.CDS.912.
- ATP [cytosol] + Water [cytosol] + L-alanyl-L-threonine [extracellular space] → ADP [cytosol] + L-alanyl-L-threonine [cytosol] + proton [cytosol] + hydrogenphosphate [cytosol]. L-alanyl-L-threonine transport via ABC system, encoded by g.210980.CDS.1689 or g.210980.CDS.912.
- L-alanine [extracellular space] + proton [extracellular space] ⇌ L-alanine [cytosol] + proton [cytosol]. L-Alanine Reversible Transport via Proton Symport, no gene assigned.
- L-alanine [extracellular space] + Sodium [extracellular space] ⇌ L-alanine [cytosol] + Sodium [cytosol]. Alanine-Sodium symporter, encoded by M018_RS0101800.
- L-alanine [extracellular space] ⇌ L-alanine [cytosol]. Transport of Alanine via Pat4, encoded by 1091045.3.214.peg or 1091045.3.854.peg or 1091045.3.871.peg or 1091045.3.872.peg.
- ATP [cytosol] + Water [cytosol] + L-arabinose [extracellular space] → ADP [cytosol] + L-arabinose [cytosol] + proton [cytosol] + hydrogenphosphate [cytosol]. L-arabinose transport via ABC system (EC 3.6.3.17), encoded by unknown gene and g.210980.CDS.286 and unknown gene.
- proton [extracellular space] + L-arabinose [extracellular space] ⇌ L-arabinose [cytosol] + proton [cytosol]. L-arabinose transport via proton symport, encoded by Bacillus_subtilis_B_1__.RAST.CDS.805.
- L-arginine [extracellular space] + proton [extracellular space] → L-arginine [cytosol] + proton [cytosol]. L arginine transport in via proton symport, no gene assigned.
- L-arginine [extracellular space] + Ornithine [cytosol] ⇌ L-arginine [cytosol] + Ornithine [extracellular space]. Y+Lat2 Utilized Transport, encoded by g.210980.CDS.2163 or g.210980.CDS.581 or g.210980.CDS.292 or g.210980.CDS.210 or g.210980.CDS.1948 or g.210980.CDS.1254.
- L-arginine [extracellular space] + proton [extracellular space] ⇌ L-arginine [cytosol] + proton [cytosol]. L-arganine reversible transport via proton symport, no gene assigned.
- ATP [cytosol] + Water [cytosol] + Ornithine [extracellular space] → ADP [cytosol] + proton [cytosol] + Ornithine [cytosol] + hydrogenphosphate [cytosol]. ornithine transport via ABC system (EC 3.6.3.21), encoded by 367928.17.peg.545.
- Ornithine [cytosol] + Putrescine [extracellular space] ⇌ Ornithine [extracellular space] + Putrescine [cytosol]. putrescine/ornithine antiporter, encoded by BQ2674_RS05940.
- Ornithine [extracellular space] ⇌ Ornithine [cytosol]. ornithine transport via diffusion (extracellular to periplasm), no gene assigned.
- proton [extracellular space] + Ornithine [extracellular space] ⇌ proton [cytosol] + Ornithine [cytosol]. orntithine reversible transport in via proton symport, no gene assigned.
- Putrescine [cytosol] → Putrescine [extracellular space]. putrescine excretion (cytosol to extracellular), no gene assigned.
- ATP [cytosol] + Water [cytosol] + Putrescine [extracellular space] → ADP [cytosol] + proton [cytosol] + hydrogenphosphate [cytosol] + Putrescine [cytosol]. Putrescine-ABC transport (EC 3.6.3.31), encoded by (476272.5.peg.1353 and 476272.5.peg.1354 and 476272.5.peg.1355 and 476272.5.peg.1356) or (476272.5.peg.486 and 476272.5.peg.487 and 476272.5.peg.488 and 476272.5.peg.489).
- proton [extracellular space] + Putrescine [extracellular space] → proton [cytosol] + Putrescine [cytosol]. putrescine transport in via proton symport, encoded by BQ2674_RS05940.
- ATP [cytosol] + Biotin [extracellular space] + Water [cytosol] → ADP [cytosol] + Biotin [cytosol] + proton [cytosol] + hydrogenphosphate [cytosol]. Biotin transport via ABC system, encoded by g.210980.CDS.1475.
- Biotin [extracellular space] ⇌ Biotin [cytosol]. Biotin uptake via permease (reversible), no gene assigned.
- Biotin [extracellular space] + proton [extracellular space] ⇌ Biotin [cytosol] + proton [cytosol]. Biotin Reversible Transport via Proton Symport (EC 3.5.1.12), no gene assigned.
- calcium(2+) [extracellular space] + proton [cytosol] → calcium(2+) [cytosol] + proton [extracellular space]. Calcium transport via proton antiport, irreversible, no gene assigned.
- calcium(2+) [extracellular space] + Citrate [extracellular space] + proton [extracellular space] ⇌ calcium(2+) [cytosol] + Citrate [cytosol] + proton [cytosol]. citrate-ca2[c]:H+ symporter, no gene assigned.
- Citrate [extracellular space] + proton [extracellular space] ⇌ Citrate [cytosol] + proton [cytosol]. Active Transport, no gene assigned.
- ATP [cytosol] + Cob(II)alamin [extracellular space] + Water [cytosol] → ADP [cytosol] + Cob(II)alamin [cytosol] + proton [cytosol] + hydrogenphosphate [cytosol]. Cob(II)alamin transport via ABC system, encoded by unknown gene and g.210980.CDS.2034 and unknown gene.
- ATP [cytosol] + Cadmium [cytosol] + Water [cytosol] → ADP [cytosol] + Cadmium [extracellular space] + proton [cytosol] + hydrogenphosphate [cytosol]. cadmium transport out via ABC system (EC 3.6.3.3, 3.6.3.46), encoded by g.210980.CDS.1696 or g.210980.CDS.1774.
- Cadmium [cytosol] + proton [extracellular space] + potassium [extracellular space] ⇌ Cadmium [extracellular space] + proton [cytosol] + potassium [cytosol]. cadmium transport out via antiport, reversible, encoded by Bacillus_subtilis_B_1__.RAST.CDS.1495.
- potassium [extracellular space] ⇌ potassium [cytosol]. potassium transport via uniport reversible (facilitated diffusion), no gene assigned.
- proton [extracellular space] + potassium [cytosol] → proton [cytosol] + potassium [extracellular space]. potassium proton antiporter irreversible, encoded by (g.210980.CDS.1179 or g.210980.CDS.2091) or (g.210980.CDS.675 or g.210980.CDS.1515 or g.210980.CDS.811 or g.210980.CDS.1506).
- ATP [cytosol] + Water [cytosol] + potassium [extracellular space] → ADP [cytosol] + proton [extracellular space] + potassium [cytosol] + hydrogenphosphate [cytosol]. H+/K+ Gastric/Non-Gastric P-ATPase And ABC ATPase (EC 3.6.3.10, 3.6.3.12), encoded by g.210980.CDS.1548 or g.210980.CDS.1996 or g.210980.CDS.1831.
- proton [extracellular space] + potassium [extracellular space] + Zinc [cytosol] ⇌ proton [cytosol] + potassium [cytosol] + Zinc [extracellular space]. Zinc transport out via antiport, no gene assigned.
- potassium [cytosol] + Ammonium [extracellular space] → potassium [extracellular space] + Ammonium [cytosol]. ammonium transport out via K+ antiport, encoded by EFDG_RS09865.
- proton [extracellular space] + potassium [extracellular space] → proton [cytosol] + potassium [cytosol]. potassium irreversible transport  via proton symport, encoded by (BQ2674_RS02805 or BQ2674_RS02810 or BQ2674_RS02815) or BQ2674_RS02800.
- ATP [cytosol] + Water [cytosol] + potassium [extracellular space] → ADP [cytosol] + proton [cytosol] + potassium [cytosol] + hydrogenphosphate [cytosol]. Potassium ABC transporter (EC 3.6.3.10, 3.6.3.12), encoded by BN3282_RS04115 or BN3282_RS04110 or BN3282_RS04120.
- ATP [cytosol] + Water [cytosol] + Zinc [extracellular space] → ADP [cytosol] + proton [cytosol] + hydrogenphosphate [cytosol] + Zinc [cytosol]. zinc transport via ABC system (EC 3.6.3.5), encoded by Bacillus_subtilis_B_1__.RAST.CDS.3355 and unknown gene and Bacillus_subtilis_B_1__.RAST.CDS.3357.
- ATP [cytosol] + L-cysteinylglycine [extracellular space] + Water [cytosol] → ADP [cytosol] + L-cysteinylglycine [cytosol] + proton [cytosol] + hydrogenphosphate [cytosol]. L-cysteinylglycine transport via ABC system, encoded by g.210980.CDS.1689 or g.210980.CDS.912.
- Carbon dioxide [extracellular space] ⇌ Carbon dioxide [cytosol]. CO2 Transporter via Diffusion, no gene assigned.
- ATP [cytosol] + Fe2+ [extracellular space] + Water [cytosol] → ADP [cytosol] + Fe2+ [cytosol] + proton [cytosol] + hydrogenphosphate [cytosol]. iron (II) transport via ABC system, encoded by g.210980.CDS.1309.
- ATP [cytosol] + Fe3+ [extracellular space] + Water [cytosol] → ADP [cytosol] + Fe3+ [cytosol] + proton [cytosol] + hydrogenphosphate [cytosol]. iron (III) transport via ABC system (EC 3.6.3.30), no gene assigned.
- ATP [cytosol] + Water [cytosol] + Ferrichrome [extracellular space] → ADP [cytosol] + proton [cytosol] + hydrogenphosphate [cytosol] + Ferrichrome [cytosol]. Ferrichrome transport via ABC module, encoded by unknown genes and g.210980.CDS.1543.
- Formate [extracellular space] + proton [extracellular space] ⇌ Formate [cytosol] + proton [cytosol]. formate transport in via proton symport, encoded by g.210980.CDS.1242 or g.210980.CDS.907.
- Formate [extracellular space] ⇌ Formate [cytosol]. formate transport via diffusion, no gene assigned.
- ATP [cytosol] + D-glucose [extracellular space] + Water [cytosol] → ADP [cytosol] + D-glucose [cytosol] + proton [cytosol] + hydrogenphosphate [cytosol]. D-glucose transport via ABC system (EC 3.6.3.17), encoded by unknown gene and g.210980.CDS.286 and unknown gene.
- ATP [cytosol] + L-glutamine [extracellular space] + Water [cytosol] → ADP [cytosol] + L-glutamine [cytosol] + proton [cytosol] + hydrogenphosphate [cytosol]. L-glutamine transport via ABC system (EC 3.6.3.21), encoded by g.210980.CDS.2050 and unknown gene and g.210980.CDS.2193.
- L-glutamine [extracellular space] + proton [extracellular space] ⇌ L-glutamine [cytosol] + proton [cytosol]. L-glutamine reversible transport via proton symport, no gene assigned.
- L-glutamate [extracellular space] + proton [extracellular space] ⇌ L-glutamate [cytosol] + proton [cytosol]. L-glutamate transport via proton symport, reversible, encoded by g.210980.CDS.817.
- 4-Aminobutanoate [cytosol] + L-glutamate [extracellular space] ⇌ L-glutamate [cytosol] + 4-Aminobutanoate [extracellular space]. 4-aminobutyrate/glutamate antiport, encoded by BQ2674_RS06310.
- proton [extracellular space] + 4-Aminobutanoate [extracellular space] ⇌ 4-Aminobutanoate [cytosol] + proton [cytosol]. Transport of 4-Aminobutyrate  via Proton Symport, Reversible, encoded by Bacillus_subtilis_B_1__.RAST.CDS.1388.
- proton [extracellular space] + 4-Aminobutanoate [extracellular space] → 4-Aminobutanoate [cytosol] + proton [cytosol]. 4-aminobutyrate reversible transport in via proton symport, irreversible, no gene assigned.
- L-glutamate [extracellular space] + Sodium [extracellular space] ⇌ L-glutamate [cytosol] + Sodium [cytosol]. Na+/glutamate symport (reversible), encoded by BQ2674_RS08000.
- ATP [cytosol] + Water [cytosol] + Glycyl-L-asparagine [extracellular space] → ADP [cytosol] + Glycyl-L-asparagine [cytosol] + proton [cytosol] + hydrogenphosphate [cytosol]. Glycyl-L-asparagine transport via ABC system, encoded by g.210980.CDS.1689 or g.210980.CDS.912.
- ATP [cytosol] + Water [cytosol] + Glycyl-L-aspartate [extracellular space] → ADP [cytosol] + Glycyl-L-aspartate [cytosol] + proton [cytosol] + hydrogenphosphate [cytosol]. Glycyl-L-aspartate transport via ABC system, encoded by g.210980.CDS.1689 or g.210980.CDS.912.
- ATP [cytosol] + Water [cytosol] + Gly-Cys [extracellular space] → ADP [cytosol] + Gly-Cys [cytosol] + proton [cytosol] + hydrogenphosphate [cytosol]. Gly-Cys ABC transporter, encoded by g.210980.CDS.1689 or g.210980.CDS.912.
- ATP [cytosol] + Water [cytosol] + Glycyl-L-glutamine [extracellular space] → ADP [cytosol] + Glycyl-L-glutamine [cytosol] + proton [cytosol] + hydrogenphosphate [cytosol]. Glycyl-L-glutamine transport via ABC system, encoded by g.210980.CDS.1689 or g.210980.CDS.912.
- ATP [cytosol] + Water [cytosol] + Glycyl-L-glutamate [extracellular space] → ADP [cytosol] + Glycyl-L-glutamate [cytosol] + proton [cytosol] + hydrogenphosphate [cytosol]. Glycyl-L-glutamate transport via ABC system, encoded by g.210980.CDS.1689 or g.210980.CDS.912.
- proton [extracellular space] + Glycylleucine [extracellular space] → Glycylleucine [cytosol] + proton [cytosol]. Transport of Glycylleucine by the Apical Pept1 Amino Acid Transporters, encoded by g.210980.CDS.1689 or g.210980.CDS.912.
- ATP [cytosol] + Water [cytosol] + Glycyl-L-methionine [extracellular space] → ADP [cytosol] + Glycyl-L-methionine [cytosol] + proton [cytosol] + hydrogenphosphate [cytosol]. Glycyl-L-methionine transport via ABC system, encoded by g.210980.CDS.1689 or g.210980.CDS.912.
- ATP [cytosol] + Water [cytosol] + Glycylphenylalanine [extracellular space] → ADP [cytosol] + Glycylphenylalanine [cytosol] + proton [cytosol] + hydrogenphosphate [cytosol]. Glycyl-L-phenylalanine transport via ABC system, encoded by g.210980.CDS.1689 or g.210980.CDS.912.
- ATP [cytosol] + Water [cytosol] + Glycylproline [extracellular space] → ADP [cytosol] + Glycylproline [cytosol] + proton [cytosol] + hydrogenphosphate [cytosol]. Glycyl-L-proline transport via ABC system, encoded by g.210980.CDS.1689 or g.210980.CDS.912.
- ATP [cytosol] + Water [cytosol] + Glycyl-L-tyrosine [extracellular space] → ADP [cytosol] + Glycyl-L-tyrosine [cytosol] + proton [cytosol] + hydrogenphosphate [cytosol]. Glycyl-L-tyrosine transport via ABC system, encoded by g.210980.CDS.1689 or g.210980.CDS.912.
- Glycine [extracellular space] + Sodium [extracellular space] ⇌ Glycine [cytosol] + Sodium [cytosol]. glycine reversible transport via sodium symport, encoded by g.210980.CDS.1178.
- Glycine [extracellular space] + proton [extracellular space] ⇌ Glycine [cytosol] + proton [cytosol]. Glycine Reversible Transport via Proton Symport, encoded by Bacillus_subtilis_B_1__.RAST.CDS.799 or Bacillus_subtilis_B_1__.RAST.CDS.203.
- Water [extracellular space] ⇌ Water [cytosol]. H2O Transport via Diffusion, no gene assigned.
- ATP [cytosol] + Water [cytosol] + Protoheme [extracellular space] → ADP [cytosol] + proton [cytosol] + Protoheme [cytosol] + hydrogenphosphate [cytosol]. Heme transport via ABC system (EC 3.6.3.41), no gene assigned.
- ATP [cytosol] + Water [cytosol] + Hg2+ [cytosol] → ADP [cytosol] + proton [cytosol] + Hg2+ [extracellular space] + hydrogenphosphate [cytosol]. Mercury (Hg+2) ABC transporter, encoded by g.210980.CDS.1696 or g.210980.CDS.1774.
- proton [extracellular space] + L-isoleucine [extracellular space] ⇌ proton [cytosol] + L-isoleucine [cytosol]. L-isoleucine reversible transport via proton symport, encoded by g.210980.CDS.1465.
- L-isoleucine [extracellular space] ⇌ L-isoleucine [cytosol]. Transport of L-Isoleucine  via Diffusion, encoded by 367928.6.693_30.peg.
- proton [extracellular space] + L-leucine [extracellular space] ⇌ proton [cytosol] + L-leucine [cytosol]. L-leucine reversible transport via proton symport, encoded by g.210980.CDS.1465.
- L-leucine [extracellular space] ⇌ L-leucine [cytosol]. Transport of L-Leucine  via Diffusion, encoded by 478749.5.3401_29.peg.
- ATP [cytosol] + Water [cytosol] + Maltose [extracellular space] → ADP [cytosol] + proton [cytosol] + Maltose [cytosol] + hydrogenphosphate [cytosol]. maltose transport via ABC system (EC 3.6.3.19), encoded by unknown gene and g.210980.CDS.286 and unknown gene.
- ATP [cytosol] + Water [cytosol] + L-methionyl-L-alanine [extracellular space] → ADP [cytosol] + proton [cytosol] + L-methionyl-L-alanine [cytosol] + hydrogenphosphate [cytosol]. L-methionyl-L-alanine transport via ABC system, encoded by g.210980.CDS.1689 or g.210980.CDS.912.
- proton [extracellular space] + L-methionine [extracellular space] ⇌ proton [cytosol] + L-methionine [cytosol]. L-methionine reversible transport via proton symport, no gene assigned.
- proton [extracellular space] + Mn2+ [extracellular space] → proton [cytosol] + Mn2+ [cytosol]. manganese transport in via proton symport, no gene assigned.
- proton [extracellular space] + Sodium [cytosol] ⇌ proton [cytosol] + Sodium [extracellular space]. Sodium Proton Antiporter (H:Na Is 1:1), encoded by (unknown gene and (g.210980.CDS.48 or g.210980.CDS.2182 or g.210980.CDS.2096)) or g.210980.CDS.1772 or (g.210980.CDS.48 or g.210980.CDS.2182 or g.210980.CDS.2096).
- Ammonium [extracellular space] ⇌ Ammonium [cytosol]. Transport of Ammonium ion (EC 3.2.1.18), no gene assigned.
- proton [extracellular space] + Nitrate [extracellular space] → proton [cytosol] + Nitrate [cytosol]. nitrate transport in via proton symport, encoded by g.210980.CDS.2077.
- O2 [extracellular space] ⇌ O2 [cytosol]. O2 Transport (Diffusion), no gene assigned.
- proton [extracellular space] + octadecanoate (n-C18:0) [extracellular space] → proton [cytosol] + octadecanoate (n-C18:0) [cytosol]. Octadecanoate transport via proton symport, no gene assigned.
- octadecanoate (n-C18:0) [extracellular space] ⇌ octadecanoate (n-C18:0) [cytosol]. Fatty Acid Transport via Diffusion, no gene assigned.
- ATP [cytosol] + Water [cytosol] + Lead [cytosol] → ADP [cytosol] + proton [cytosol] + Lead [extracellular space] + hydrogenphosphate [cytosol]. Lead (Pb+2) ABC transporter, encoded by g.210980.CDS.1696 or g.210980.CDS.1774.
- proton [extracellular space] + L-phenylalanine [extracellular space] ⇌ proton [cytosol] + L-phenylalanine [cytosol]. L-phenylalanine reversible transport via proton symport, no gene assigned.
- ATP [cytosol] + Water [cytosol] + hydrogenphosphate [extracellular space] → ADP [cytosol] + proton [cytosol] + 2 hydrogenphosphate [cytosol]. phosphate transport via ABC system (EC 3.6.3.27), encoded by g.210980.CDS.2268 and g.210980.CDS.2023 and g.210980.CDS.2298 and g.210980.CDS.2149.
- proton [extracellular space] + hydrogenphosphate [extracellular space] → proton [cytosol] + hydrogenphosphate [cytosol]. PIt6b irreversible, encoded by g.210980.CDS.536 or g.210980.CDS.1119.
- 3 Sodium [extracellular space] + hydrogenphosphate [extracellular space] → 3 Sodium [cytosol] + hydrogenphosphate [cytosol]. PIt7ir, encoded by g.210980.CDS.2063.
- Sodium [extracellular space] + (R)-Pantothenate [extracellular space] → Sodium [cytosol] + (R)-Pantothenate [cytosol]. Pantothenate sodium symporter, encoded by g.210980.CDS.1151.
- proton [extracellular space] + (R)-Pantothenate [extracellular space] ⇌ proton [cytosol] + (R)-Pantothenate [cytosol]. Pantothenate reversible transport via proton symport, no gene assigned.
- Sodium [extracellular space] + (R)-Pantothenate [extracellular space] ⇌ Sodium [cytosol] + (R)-Pantothenate [cytosol]. Active Transport, encoded by BN2154_RS14305 or BN2154_RS11860.
- (R)-Pantothenate [extracellular space] ⇌ (R)-Pantothenate [cytosol]. Transport of (R)-Pantothenate, no gene assigned.
- proton [cytosol] + Diphosphate [cytosol] → proton [extracellular space] + Diphosphate [extracellular space]. Diphosphate export via proton symport, encoded by g.210980.CDS.536 or g.210980.CDS.1119.
- Sodium [extracellular space] + L-proline [extracellular space] ⇌ Sodium [cytosol] + L-proline [cytosol]. proline transporter, encoded by g.210980.CDS.2224 or g.210980.CDS.1403.
- L-proline [extracellular space] ⇌ L-proline [cytosol]. Transport of Proline via Pat4, encoded by Bacillus_subtilis_B_1__.RAST.CDS.1525.
- proton [extracellular space] + L-proline [extracellular space] ⇌ proton [cytosol] + L-proline [cytosol]. L-Proline Reversible Transport via Proton Symport, no gene assigned.
- proton [extracellular space] + Riboflavin [extracellular space] ⇌ proton [cytosol] + Riboflavin [cytosol]. riboflavin transport in via proton symport reversible, encoded by g.210980.CDS.942.
- Riboflavin [extracellular space] ⇌ Riboflavin [cytosol]. Postulated Transport Reaction, encoded by 1121308.3.1530.peg.
- ATP [cytosol] + Water [cytosol] + Siroheme [extracellular space] → ADP [cytosol] + proton [cytosol] + hydrogenphosphate [cytosol] + Siroheme [cytosol]. Siroheme transport via ABC system, no gene assigned.
- proton [extracellular space] + L-tryptophan [extracellular space] ⇌ proton [cytosol] + L-tryptophan [cytosol]. L-tryptophan reversible transport via proton symport, no gene assigned.
- ATP [cytosol] + Water [cytosol] + thiosulfate(2-) [extracellular space] → ADP [cytosol] + proton [cytosol] + hydrogenphosphate [cytosol] + thiosulfate(2-) [cytosol]. thiosulfate transport via ABC system (EC 3.6.3.25), encoded by g.210980.CDS.2313.
- proton [extracellular space] + thiosulfate(2-) [extracellular space] ⇌ proton [cytosol] + thiosulfate(2-) [cytosol]. Thiosulfate transport in via proton symport, no gene assigned.
- proton [extracellular space] + L-tyrosine [extracellular space] ⇌ proton [cytosol] + L-tyrosine [cytosol]. L-tyrosine reversible transport via proton symport, no gene assigned.
- proton [extracellular space] + uracil [extracellular space] → proton [cytosol] + uracil [cytosol]. uracil transport in via proton symport, encoded by g.210980.CDS.2054.
- proton [extracellular space] + uracil [extracellular space] ⇌ proton [cytosol] + uracil [cytosol]. uracil transport in via proton symport reversible, encoded by 476272.5.peg.3244.
- proton [extracellular space] + L-valine [extracellular space] ⇌ proton [cytosol] + L-valine [cytosol]. L-valine reversible transport via proton symport, encoded by g.210980.CDS.1465.
- L-valine [extracellular space] ⇌ L-valine [cytosol]. L-Valine Transport via Diffusion (Extracellular to Cytosol), encoded by 367928.6.693_30.peg.
- proton [extracellular space] + Xanthine [extracellular space] → proton [cytosol] + Xanthine [cytosol]. xanthine transport in via proton symport, encoded by g.210980.CDS.1836.
- proton [extracellular space] + Xanthine [extracellular space] ⇌ proton [cytosol] + Xanthine [cytosol]. xanthine transport in via proton symport, encoded by 367928.6.1009.peg or 367928.6.747.peg.
- L-glutamate [extracellular space] + Sodium [extracellular space] → L-glutamate [cytosol] + Sodium [cytosol]. Major Facilitator (Mfs) Tcdb:2.A.18.6.3, encoded by g.210980.CDS.817.
- Chloride [extracellular space] ⇌ Chloride [cytosol]. Major Facilitator(MFS) TCDB:2.A.1.14.6, encoded by g.210980.CDS.868 or g.210980.CDS.181.
- 2 Chloride [extracellular space] + proton [cytosol] ⇌ 2 Chloride [cytosol] + proton [extracellular space]. Chloride/proton antiport, encoded by BQ2674_RS07785.
- Benzamide [extracellular space] ⇌ Benzamide [periplasm]. Benzamide diffusion extracellular to periplasm, no gene assigned.
- proton [extracellular space] + meso-2,6-Diaminoheptanedioate [extracellular space] ⇌ meso-2,6-Diaminoheptanedioate [cytosol] + proton [cytosol]. meso-2,6-Diaminoheptanedioate transport via proton symport, reversible, no gene assigned.
- proton [extracellular space] + 2-Oxobutanoate [extracellular space] ⇌ 2-Oxobutanoate [cytosol] + proton [cytosol]. 2-Oxobutanoate transport via proton symport, reversible, no gene assigned.
- proton [extracellular space] + 3-Hydroxyphenylacetate [extracellular space] ⇌ proton [cytosol] + 3-Hydroxyphenylacetate [cytosol]. 3-Hydroxyphenylacetate transport in via proton symport reversible, no gene assigned.
- proton [extracellular space] + (3,4-dihydroxyphenyl)acetate [extracellular space] ⇌ proton [cytosol] + (3,4-dihydroxyphenyl)acetate [cytosol]. (3,4-dihydroxyphenyl)acetate transport in via proton symport reversible, no gene assigned.
- N-acetyl-D-glucosamine [extracellular space] + Phosphoenolpyruvate [cytosol] → N-acetyl-D-glucosamine 6-phosphate(2-) [cytosol] + Pyruvate [cytosol]. N-Acetyl-D-glucosamine transport via PEP:Pyr PTS (EC 2.7.1.69), encoded by Bacillus_subtilis_B_1__.RAST.CDS.1250 and Bacillus_subtilis_B_1__.RAST.CDS.2056 and unknown gene and Bacillus_subtilis_B_1__.RAST.CDS.1250.
- proton [extracellular space] + Pyruvate [extracellular space] ⇌ proton [cytosol] + Pyruvate [cytosol]. Transport of Pyruvate Reversible via Proton Symport, no gene assigned.
- (R)-Acetoin [extracellular space] ⇌ (R)-Acetoin [cytosol]. R acetoin diffusion, no gene assigned.
- Adenosine [extracellular space] + proton [extracellular space] ⇌ Adenosine [cytosol] + proton [cytosol]. Adenosine Transport Cnt3, no gene assigned.
- 2-Oxoglutarate [extracellular space] + proton [extracellular space] ⇌ 2-Oxoglutarate [cytosol] + proton [cytosol]. 2-oxoglutarate reversible transport via symport, encoded by Bacillus_subtilis_B_1__.RAST.CDS.1276 or Bacillus_subtilis_B_1__.RAST.CDS.2802.
- proton [extracellular space] + Allantoin [extracellular space] ⇌ proton [cytosol] + Allantoin [cytosol]. Allatoin transport in via proton symport, encoded by Bacillus_subtilis_B_1__.RAST.CDS.562.
- Arbutin [extracellular space] + Phosphoenolpyruvate [cytosol] → Arbutin 6-phosphate [cytosol] + Pyruvate [cytosol]. arbutin transport via PEP:Pyr PTS, encoded by unknown genes and Bacillus_subtilis_B_1__.RAST.CDS.2056.
- Arsenobetaine [extracellular space] + ATP [cytosol] + Water [cytosol] → ADP [cytosol] + Arsenobetaine [cytosol] + proton [cytosol] + hydrogenphosphate [cytosol]. arsenobetaine transport in via ABC system, encoded by unknown gene and Bacillus_subtilis_B_1__.RAST.CDS.3368 and Bacillus_subtilis_B_1__.RAST.CDS.3367.
- Arsenobetaine [extracellular space] + proton [extracellular space] ⇌ Arsenobetaine [cytosol] + proton [cytosol]. arsenobetaine transport in via proton symport, encoded by Bacillus_subtilis_B_1__.RAST.CDS.3952.
- L-asparagine [extracellular space] + proton [extracellular space] ⇌ L-asparagine [cytosol] + proton [cytosol]. L-asparagine reversible transport via proton symport, no gene assigned.
- arsenite [extracellular space] ⇌ arsenite [cytosol]. arsenite transport via diffusion, encoded by Bacillus_subtilis_B_1__.RAST.CDS.611 or Bacillus_subtilis_B_1__.RAST.CDS.336.
- arsenate [extracellular space] ⇌ arsenate [cytosol]. Arsenate transport via permease, encoded by Bacillus_subtilis_B_1__.RAST.CDS.611 or Bacillus_subtilis_B_1__.RAST.CDS.336.
- 2 proton [extracellular space] + L-aspartate [extracellular space] → L-aspartate [cytosol] + 2 proton [cytosol]. Aspartate transport via proton symport (2 H) irreversible, encoded by Bacillus_subtilis_B_1__.RAST.CDS.2685.
- proton [extracellular space] + L-aspartate [extracellular space] ⇌ L-aspartate [cytosol] + proton [cytosol]. L-aspartate reversible transport via proton symport, encoded by (Bacillus_subtilis_B_1__.RAST.CDS.3317 and unknown gene) or Bacillus_subtilis_B_1__.RAST.CDS.1688.
- (R)-3-hydroxybutyrate [extracellular space] ⇌ (R)-3-hydroxybutyrate [cytosol]. Transport of (R)-3-hydroxybutanoate [extraorganism-cytosol](passive), encoded by Bacillus_subtilis_B_1__.RAST.CDS.2534.
- R R 2 3 Butanediol [cytosol] ⇌ R R 2 3 Butanediol [extracellular space]. R R butanediol transport inout via diffusion reversible, no gene assigned.
- ATP [cytosol] + butanesulfonate [extracellular space] + Water [cytosol] → ADP [cytosol] + butanesulfonate [cytosol] + proton [cytosol] + hydrogenphosphate [cytosol]. butanesulfonate transport via ABC system, encoded by Bacillus_subtilis_B_1__.RAST.CDS.1543 and Bacillus_subtilis_B_1__.RAST.CDS.1544 and Bacillus_subtilis_B_1__.RAST.CDS.1542.
- proton [extracellular space] + Benzamide [extracellular space] ⇌ proton [cytosol] + Benzamide [cytosol]. Benzamide transport via proton symport, no gene assigned.
- benzoate [cytosol] → benzoate [extracellular space]. beta-glucuronidase reaction product export Benzoate, no gene assigned.
- Phosphoenolpyruvate [cytosol] + cellobiose [extracellular space] → Pyruvate [cytosol] + 6-Phospho-beta-D-glucosyl-(1,4)-D-glucose [cytosol]. cellobiose transport via PEPPyr PTS, encoded by ((Bacillus_subtilis_B_1__.RAST.CDS.333 or Bacillus_subtilis_B_1__.RAST.CDS.345 or Bacillus_subtilis_B_1__.RAST.CDS.359) and (Bacillus_subtilis_B_1__.RAST.CDS.346 or Bacillus_subtilis_B_1__.RAST.CDS.334)) or (Bacillus_subtilis_B_1__.RAST.CDS.335 or Bacillus_subtilis_B_1__.RAST.CDS.344).
- ATP [cytosol] + Water [cytosol] + Choline [extracellular space] → ADP [cytosol] + Choline [cytosol] + proton [cytosol] + hydrogenphosphate [cytosol]. choline transport via ABC system, encoded by (Bacillus_subtilis_B_1__.RAST.CDS.830 or Bacillus_subtilis_B_1__.RAST.CDS.835) and (Bacillus_subtilis_B_1__.RAST.CDS.831 or Bacillus_subtilis_B_1__.RAST.CDS.836) and (Bacillus_subtilis_B_1__.RAST.CDS.834 or Bacillus_subtilis_B_1__.RAST.CDS.829) and (Bacillus_subtilis_B_1__.RAST.CDS.837 or Bacillus_subtilis_B_1__.RAST.CDS.832).
- proton [extracellular space] + Choline [extracellular space] ⇌ Choline [cytosol] + proton [cytosol]. choline transport via proton symport, reversible, encoded by g.29565.CDS.5444.
- Choline [extracellular space] ⇌ Choline [cytosol]. Choline Uniport, no gene assigned.
- ATP [cytosol] + Water [cytosol] + Choline sulfate [extracellular space] → ADP [cytosol] + proton [cytosol] + hydrogenphosphate [cytosol] + Choline sulfate [cytosol]. Choline ABC transport, encoded by (Bacillus_subtilis_B_1__.RAST.CDS.837 or Bacillus_subtilis_B_1__.RAST.CDS.832) and (Bacillus_subtilis_B_1__.RAST.CDS.836 or Bacillus_subtilis_B_1__.RAST.CDS.831) and (Bacillus_subtilis_B_1__.RAST.CDS.835 or Bacillus_subtilis_B_1__.RAST.CDS.830) and (Bacillus_subtilis_B_1__.RAST.CDS.829 or Bacillus_subtilis_B_1__.RAST.CDS.834).
- Citrate [extracellular space] + proton [extracellular space] → Citrate [cytosol] + proton [cytosol]. citrate transport in via proton symport, no gene assigned.
- ATP [cytosol] + Water [cytosol] + L-Carnitine [extracellular space] → ADP [cytosol] + proton [cytosol] + hydrogenphosphate [cytosol] + L-Carnitine [cytosol]. L-carnitine transport via ABC system, encoded by (Bacillus_subtilis_B_1__.RAST.CDS.829 or Bacillus_subtilis_B_1__.RAST.CDS.834) and (Bacillus_subtilis_B_1__.RAST.CDS.830 or Bacillus_subtilis_B_1__.RAST.CDS.835) and (Bacillus_subtilis_B_1__.RAST.CDS.836 or Bacillus_subtilis_B_1__.RAST.CDS.831) and (Bacillus_subtilis_B_1__.RAST.CDS.837 or Bacillus_subtilis_B_1__.RAST.CDS.832).
- L-Carnitine [extracellular space] + gamma-butyrobetaine [cytosol] ⇌ L-Carnitine [cytosol] + gamma-butyrobetaine [extracellular space]. Carnitine/butyrobetaine antiporter, encoded by B2M23_RS05485.
- ATP [cytosol] + Water [cytosol] + gamma-butyrobetaine [extracellular space] → ADP [cytosol] + proton [cytosol] + hydrogenphosphate [cytosol] + gamma-butyrobetaine [cytosol]. gbbtn[c] ABC transport, encoded by Bacillus_subtilis_B_1__.RAST.CDS.3368 and Bacillus_subtilis_B_1__.RAST.CDS.3367 and unknown gene.
- gamma-butyrobetaine [cytosol] → gamma-butyrobetaine [extracellular space]. gamma-butyrobetaine transport, no gene assigned.
- chromate [cytosol] + proton [extracellular space] ⇌ chromate [extracellular space] + proton [cytosol]. chromate transport out via proton antiport, encoded by Bacillus_subtilis_B_1__.RAST.CDS.601 or Bacillus_subtilis_B_1__.RAST.CDS.602.
- cytosine [extracellular space] + proton [extracellular space] → cytosine [cytosol] + proton [cytosol]. cytosine transport in via proton symport, encoded by Bacillus_subtilis_B_1__.RAST.CDS.326 and unknown gene.
- cytosine [extracellular space] + proton [extracellular space] ⇌ cytosine [cytosol] + proton [cytosol]. cytosine transport inout via proton symporter, encoded by g.215864.CDS.197 or g.215864.CDS.1170.
- proton [extracellular space] + D-alanine [extracellular space] ⇌ D-alanine [cytosol] + proton [cytosol]. D-Alanine Transport via Proton Symport, encoded by (Bacillus_subtilis_B_1__.RAST.CDS.799 or Bacillus_subtilis_B_1__.RAST.CDS.203) or ((Bacillus_subtilis_B_1__.RAST.CDS.799 or Bacillus_subtilis_B_1__.RAST.CDS.203) and unknown gene).
- ATP [cytosol] + Water [cytosol] + Dextrin [extracellular space] → ADP [cytosol] + proton [cytosol] + hydrogenphosphate [cytosol] + Dextrin [cytosol]. Dextrin uptake via ABC transporter, no gene assigned.
- ATP [cytosol] + Water [cytosol] + 2-deoxy-D-ribose [extracellular space] → ADP [cytosol] + proton [cytosol] + hydrogenphosphate [cytosol] + 2-deoxy-D-ribose [cytosol]. Deoxyribose transport via ABC system, encoded by Bacillus_subtilis_B_1__.RAST.CDS.618 and Bacillus_subtilis_B_1__.RAST.CDS.619 and Bacillus_subtilis_B_1__.RAST.CDS.620 and Bacillus_subtilis_B_1__.RAST.CDS.621.